1316413.3 (emmamglass/PATHGENN): Thiamine metabolism
Organism: Streptococcus salivarius
6 reactions and 3 genes.
The model file names no subsystems; reactions are grouped by the subsystem or pathway that their identifiers have in BiGG, VMH, KEGG or MetaCyc, so a group may be only a fragment of its pathway.
Gene identifiers with a prefix, such as ssah:HSISS4_01697, appear to be sequence matches in KEGG and can belong to other species.

1. 1-Deoxy-D-xylulose-5-phosphate pyruvate-lyase (carboxylating) (rxn03909_c), EC 2.2.1.7
   Pyruvate + H+ + Glyceraldehyde3-phosphate → 1-deoxy-D-xylulose5-phosphate + CO2  (cytosol)

2. ATP:4-amino-2-methyl-5-phosphomethylpyrimidine phosphotransferase (rxn03108_c), EC 2.7.4.7
   ATP + 4-Amino-5-phosphomethyl-2-methylpyrimidine → 4-Amino-2-methyl-5-diphosphomethylpyrimidine + ADP  (cytosol)

3. 2-Methyl-4-Amino-5-Hydroxymethylpyrimidine-Diphosphate:4-Methyl-5-(2-Phosphoethyl)-Thiazole 2-Methyl-4-Aminopyridine-5-Methenyltransferase (rxn02305_c), EC 2.5.1.3
   4-Methyl-5--2-phosphoethyl-thiazole + 4-Amino-2-methyl-5-diphosphomethylpyrimidine + H+ → PPi + Thiamine phosphate  (cytosol)

4. Rxnqt-4191.D (rxn33098_c), EC 3.1.3.-, 3.1.3.100, 3.1.3.2
   Thiamine phosphate + H2O → Thiamin + Phosphate + H+  (cytosol)
   Genes: ssah:HSISS4_01697 or psuu:Psuf_007680

5. Thiamine Pyrophosphokinase (rxn32226_c), EC 2.7.6.2
   ATP + Thiamin ⇌ AMP + TPP + H+  (cytosol)
   Genes: ssah:HSISS4_01695

6. Thiamin Diphosphate Phosphohydrolase (rxn31790_c), EC 3.6.1.15
   H2O + TPP ⇌ Phosphate + H+ + Thiamine phosphate  (cytosol)
   Genes: ssah:HSISS4_01697 or psuu:Psuf_007680